Methionine and cysteine metabolism in Curtobacterium flaccumfaciens UCD AKU
Subsystem of AGORA2 Curtobacterium flaccumfaciens UCD AKU, a genome-scale metabolic model of Curtobacterium flaccumfaciens UCD AKU, version 2.01. It holds 20 reactions and 26 genes.

reaction | equation | compartment | EC | gene rule | PMID
5MTHCYST: Methyltransferase | 5 Methyltetrahydropteroyltri L glutamate + S-Adenosyl-L-homocysteine + H+ ⇌ S-Adenosyl-L-methionine + Tetrahydropteroyltri L glutamate | cytosol | 2.1.1.- | g.31863.CDS.3341 | -
AHC: Adenosylhomocysteinase | S-Adenosyl-L-homocysteine + H2O ⇌ Adenosine + L-homocysteine | cytosol | 3.3.1.1 | g.31863.CDS.1303 or g.31863.CDS.1435 | -
AHSERL3: O-Acetyl-L-homoserine acetate-lyase | O-Acetyl-L-homoserine + Reduced thioredoxin + thiosulfate(2-) ⇌ Acetate + H+ + L-homocysteine + Sulfite + Oxidized thioredoxin | cytosol | 2.5.1.49 | 1292022.3.peg.1186 or 1292022.3.peg.1218 or 1292022.3.peg.1288 | -
CYSS3r: cysteine synthase (Thiosulfate) | O-Acetyl-L-serine + Reduced thioredoxin + thiosulfate(2-) ⇌ Acetate + L-cysteine + H+ + Sulfite + Oxidized thioredoxin | cytosol | 2.5.1.47 | 1292022.3.peg.1503 | -
CYSDS: Cysteine Desulfhydrase | L-cysteine + H2O → Hydrogen sulfide + Ammonium + Pyruvate | cytosol | 4.4.1.1 | g.31863.CDS.1737 | -
AHSERL2: O-acetylhomoserine (thiol)-lyase | O-Acetyl-L-homoserine + Hydrogen sulfide → Acetate + H+ + L-homocysteine | cytosol | 2.5.1.49 | 1292022.3.1186.peg or 1292022.3.1218.peg or 1292022.3.1288.peg | -
CYSTS: Cystathionine Beta-Synthase | L-homocysteine + L-serine → L-cystathionine + H2O | cytosol | 4.2.1.22 | 1292022.3.1503_5.peg or 1292022.3.1667_8.peg | -
CYSTGL: Cystathionine G-Lyase | L-cystathionine + H2O → 2-Oxobutanoate + L-cysteine + Ammonium | cytosol | 4.4.1.1 | g.31863.CDS.1737 | -
CYSTL: cystathionine b-lyase | L-cystathionine + H2O → L-homocysteine + Ammonium + Pyruvate | cytosol | 4.4.1.8 | 1292022.3.1124_12.peg | -
METSr: 5-MethyltetrahydrofolateL-homocysteine S-methyltransferase | 5-Methyltetrahydrofolate + L-homocysteine ⇌ H+ + L-methionine + 5,6,7,8-Tetrahydrofolate | cytosol | 2.1.1.13 | - | -
METAT: Methionine Adenosyltransferase | ATP + H2O + L-methionine → S-Adenosyl-L-methionine + phosphate + Diphosphate | cytosol | 2.5.1.6 | g.31863.CDS.792 | -
METSOXR1r: L-methionine-S-oxide reductase, reversible | L-Methionine Sulfoxide + Reduced thioredoxin ⇌ H2O + L-methionine + Oxidized thioredoxin | cytosol | 1.8.4.13, 1.8.4.14 | g.31863.CDS.833 or g.31863.CDS.2178 | -
MTHPTGHM: 5 methyltetrahydropteroyltriglutamate homocysteine S methyltransferase | 5 Methyltetrahydropteroyltri L glutamate + L-homocysteine → L-methionine + Tetrahydropteroyltri L glutamate | cytosol | 2.1.1.14 | 1292022.3.2982_18.peg | -
CYSS: cysteine synthase | O-Acetyl-L-serine + Hydrogen sulfide → Acetate + L-cysteine + H+ | cytosol | 2.5.1.47 | 1292022.3.1503_5.peg or 1292022.3.1667_8.peg | -
SHSL2: O-succinylhomoserine lyase (H2S), irreversible | Hydrogen sulfide + O-Succinyl-L-homoserine → H+ + L-homocysteine + Succinate | cytosol | 4.2.99.9 | g.31863.CDS.1627 or g.31863.CDS.996 or g.31863.CDS.1618 | -
AHCYSNS_r: S-adenosylhomocysteine nucleosidase reversible | S-Adenosyl-L-homocysteine + H2O ⇌ Adenine + S-Ribosyl-L-homocysteine | cytosol | 3.2.2.9 | g.31863.CDS.2265 and g.31863.CDS.2265 | -
HSERTA: homoserine O-trans-acetylase | Acetyl-CoA + L-homoserine ⇌ O-Acetyl-L-homoserine + CoA | cytosol | 2.3.1.31 | 1292022.3.1187.peg | -
MCLOR: 3-Mercaptolactate:NAD+ Oxidoreductase | 3-Mercaptolactate + NAD+ ⇌ H+ + 3-mercaptopyruvate + NADH | cytosol | 1.1.1.27 | g.31863.CDS.1329 | -
SERATi: Serine acetyltransferase (EC 2.3.1.30) | Acetyl-CoA + L-serine → O-Acetyl-L-serine + CoA | cytosol | 2.3.1.30 | 1292022.3.1504_1.peg | -
r0060: L-Serine Ammonia-Lyase Ec:4.3.1.17 | L-serine → Ammonium + Pyruvate | cytosol | 4.3.1.17 | g.31863.CDS.345 | -